De Novo Triacylglycerol Biosynthesis TG(i-24:0/i-13:0/14:0) (PW151519)

Organism: Mus musculus
Category: Metabolic
Propagated by homology from PW043908

Reactions among these elements
1. Dihydroxyacetone phosphate + NADH => Glycerol 3-phosphate + NAD; catalysed by Glycerol-3-phosphate dehydrogenase [NAD(+)], cytoplasmic (Gpd1)
2. Isotetracosanoyl-CoA + Glycerol 3-phosphate => Coenzyme A + LysoPA(i-24:0/0:0); catalysed by Glycerol-3-phosphate acyltransferase (Gpam)
3. LysoPA(i-24:0/0:0) + Isotridecanoyl-CoA => Coenzyme A + PA(i-24:0/i-13:0); catalysed by 1-Acyl-sn-glycerol-3-phosphate acyltransferase (Agpat2)
4. PA(i-24:0/i-13:0) + Water => DG(i-24:0/i-13:0/0:0) + Phosphate; catalysed by Phosphatidate phosphatase (Lpin1)
5. DG(i-24:0/i-13:0/0:0) + Tetradecanoyl-CoA  => TG(i-24:0/i-13:0/14:0) + Coenzyme A; catalysed by Diacylglycerol O-acyltransferase

Proteins
Glycerol-3-phosphate dehydrogenase [NAD(+)], cytoplasmic (Gpd1, P13707)

Metabolites
Coenzyme A; DG(i-24:0/i-13:0/0:0); Dihydroxyacetone phosphate; Glycerol 3-phosphate; Hydrogen Ion; Isotetracosanoyl-CoA; Isotridecanoyl-CoA; LysoPA(i-24:0/0:0); NAD; NADH; PA(i-24:0/i-13:0); Phosphate; Tetradecanoyl-CoA ; TG(i-24:0/i-13:0/14:0); Water

Description
A triglyceride (TG, triacylglycerol, TAG, or triacylglyceride) is an ester derived from glycerol and three fatty acids. Triglycerides are the main constituents of body fat in humans and other animals, as well as vegetable fat. They are also present in the blood to enable the bidirectional transference of adipose fat and blood glucose from the liver, and are a major component of human skin oils. (Wikipedia) De novo biosynthesis of triglycerides is also known as the phosphatidic acid pathway, and it is mainly associated with the liver and adipose tissue. All membrane-localized enzymes are coloured dark green in the image. First, dihydroxyacetone phosphate (or glycerone phosphate) from glycolysis is used by the cytosolic enzyme glycerol-3-phosphate dehydrogenase [NAD(+)] to synthesize sn-glycerol 3-phosphate. Second, the mitochondrial outer membrane enzyme glycerol-3-phosphate acyltransferase esterifies an acyl-group to the sn-1 position of sn-glycerol 3-phosphate to form 1-acyl-sn-glycerol 3-phosphate (lysophosphatidic acid or LPA). The next three steps are localized to the endoplasmic reticulum membrane. The enzyme 1-acyl-sn-glycerol-3-phosphate acyltransferase converts LPA into phosphatidic acid (1,2-diacyl-sn-glycerol 3-phosphate) by esterifying an acyl-group to the sn-2 position of the glycerol backbone. Next, magnesium-dependent phosphatidate phosphatase catalyzes the conversion of phosphatidic acid into diacylglycerol. Last, the enzyme diacylglycerol O-acyltransferase synthesizes triacylglycerol from diacylglycerol and a fatty acyl-CoA.